A KEGG organism pathway
Organism: Capnocytophaga ochracea (Prokaryotes > Bacteria > Bacteroidota > Capnocytophaga)
Genes are placed on KEGG's reference pathway by orthology. The organism may not use every step.
Only part of this genome's gene assignments is listed here.

Reaction sequence 1 (genes listed for only part of it)
1. L-Glutamate => L-Glutamyl-tRNA(Glu). tRNA(Glu) + L-Glutamate + ATP <=> L-Glutamyl-tRNA(Glu) + Diphosphate + AMP (R05578, EC 6.1.1.17). Catalysed by glutamyl-tRNA synthetase: Coch_2027.
2. L-Glutamyl-tRNA(Glu) => (S)-4-Amino-5-oxopentanoate. L-Glutamyl-tRNA(Glu) + NADPH + H+ <=> (S)-4-Amino-5-oxopentanoate + tRNA(Glu) + NADP+ (R04109, EC 1.2.1.70). Catalysed by glutamyl-tRNA reductase: Coch_1456.
3. (S)-4-Amino-5-oxopentanoate => 5-Aminolevulinate. 5-Aminolevulinate <=> (S)-4-Amino-5-oxopentanoate (R02272, EC 5.4.3.8). Catalysed by glutamate-1-semialdehyde 2,1-aminomutase: Coch_0961.
4. 5-Aminolevulinate => Porphobilinogen. 2 5-Aminolevulinate <=> Porphobilinogen + 2 H2O (R00036, EC 4.2.1.24). Catalysed by porphobilinogen synthase: Coch_1273.
5. Porphobilinogen => Hydroxymethylbilane. 4 Porphobilinogen + H2O <=> Hydroxymethylbilane + 4 Ammonia (R00084, EC 2.5.1.61). Catalysed by hydroxymethylbilane synthase: Coch_1454.
6. Hydroxymethylbilane => Uroporphyrinogen III. Reaction R03165.
7. Uroporphyrinogen III => Coproporphyrinogen III. Uroporphyrinogen III <=> Coproporphyrinogen III + 4 CO2 (R03197, EC 4.1.1.37). Catalysed by uroporphyrinogen decarboxylase: Coch_0101.
8. Coproporphyrinogen III => Protoporphyrinogen IX. Coproporphyrinogen III + 2 S-Adenosyl-L-methionine <=> Protoporphyrinogen IX + 2 CO2 + 2 L-Methionine + 2 5'-Deoxyadenosine (R06895, EC 1.3.98.3). Catalysed by oxygen-independent coproporphyrinogen III oxidase: Coch_1957.
9. Protoporphyrinogen IX => Protoporphyrin. Protoporphyrinogen IX + 3 Acceptor <=> Protoporphyrin + 3 Reduced acceptor (R12605, EC 1.3.99.-). Catalysed by protoporphyrinogen IX oxidase: Coch_1332.
10. Protoporphyrin => Heme. Protoporphyrin + Fe2+ <=> Heme + 2 H+ (R00310, EC 4.98.1.1). Catalysed by protoporphyrin/coproporphyrin ferrochelatase: Coch_1333.

Reaction sequence 2
1. Pantothenate => D-4'-Phosphopantothenate. ATP + Pantothenate <=> ADP + D-4'-Phosphopantothenate (R03018, EC 2.7.1.33). Catalysed by type III pantothenate kinase: Coch_0777.
2. D-4'-Phosphopantothenate => (R)-4'-Phosphopantothenoyl-L-cysteine. CTP + D-4'-Phosphopantothenate + L-Cysteine <=> CMP + Diphosphate + (R)-4'-Phosphopantothenoyl-L-cysteine (R04231, EC 6.3.2.5). Catalysed by phosphopantothenoylcysteine decarboxylase / phosphopantothenate---cysteine ligase: Coch_1500.
3. (R)-4'-Phosphopantothenoyl-L-cysteine => Pantetheine 4'-phosphate. (R)-4'-Phosphopantothenoyl-L-cysteine <=> Pantetheine 4'-phosphate + CO2 (R03269, EC 4.1.1.36). Catalysed by phosphopantothenoylcysteine decarboxylase / phosphopantothenate---cysteine ligase: Coch_1500.
4. Pantetheine 4'-phosphate => Dephospho-CoA. ATP + Pantetheine 4'-phosphate <=> Diphosphate + Dephospho-CoA (R03035, EC 2.7.7.3). Catalysed by pantetheine-phosphate adenylyltransferase: Coch_1371.
5. Dephospho-CoA => CoA. ATP + Dephospho-CoA <=> ADP + CoA (R00130, EC 2.7.1.24). Catalysed by dephospho-CoA kinase: Coch_1427.

Reaction sequence 3
1. Pimeloyl-[acyl-carrier protein] => 8-Amino-7-oxononanoate. Pimeloyl-[acyl-carrier protein] + L-Alanine <=> 8-Amino-7-oxononanoate + Acyl-carrier protein + CO2 (R10124, EC 2.3.1.47). Catalysed by 8-amino-7-oxononanoate synthase: Coch_1489.
2. New starting compound: Pimeloyl-CoA => 8-Amino-7-oxononanoate. Pimeloyl-CoA + L-Alanine <=> 8-Amino-7-oxononanoate + CoA + CO2 (R03210, EC 2.3.1.47). Catalysed by 8-amino-7-oxononanoate synthase: Coch_1489.
3. 8-Amino-7-oxononanoate => 7,8-Diaminononanoate. S-Adenosyl-L-methionine + 8-Amino-7-oxononanoate <=> S-Adenosyl-4-methylthio-2-oxobutanoate + 7,8-Diaminononanoate (R03231, EC 2.6.1.62). Catalysed by adenosylmethionine---8-amino-7-oxononanoate aminotransferase: Coch_2159.
4. 7,8-Diaminononanoate => Dethiobiotin. ATP + 7,8-Diaminononanoate + CO2 <=> ADP + Orthophosphate + Dethiobiotin (R03182, EC 6.3.3.3). Catalysed by dethiobiotin synthetase: Coch_1690.
5. Dethiobiotin => Biotin. Dethiobiotin + Sulfur donor + 2 S-Adenosyl-L-methionine + 2 e- + 2 H+ <=> Biotin + 2 L-Methionine + 2 5'-Deoxyadenosine (R01078, EC 2.8.1.6). Catalysed by biotin synthase: Coch_1410.

Reaction sequence 4
1. Tetrahydrofolate => 5,10-Methylenetetrahydrofolate. 5,10-Methylenetetrahydrofolate + Glycine + H2O <=> Tetrahydrofolate + L-Serine (R00945, EC 2.1.2.1). Catalysed by glycine hydroxymethyltransferase: Coch_1617.
2. 5,10-Methylenetetrahydrofolate <=> 5,10-Methenyltetrahydrofolate. 5,10-Methylenetetrahydrofolate + NADP+ <=> 5,10-Methenyltetrahydrofolate + NADPH (R01220, EC 1.5.1.5). Catalysed by methylenetetrahydrofolate dehydrogenase (NADP+) / methenyltetrahydrofolate cyclohydrolase: Coch_1786.
3. 5,10-Methenyltetrahydrofolate <=> 10-Formyltetrahydrofolate. 5,10-Methenyltetrahydrofolate + H2O <=> 10-Formyltetrahydrofolate + H+ (R01655, EC 3.5.4.9). Catalysed by methylenetetrahydrofolate dehydrogenase (NADP+) / methenyltetrahydrofolate cyclohydrolase: Coch_1786.
4. 10-Formyltetrahydrofolate => Tetrahydrofolate. Tetrahydrofolate + Formate + ATP <=> ADP + Orthophosphate + 10-Formyltetrahydrofolate (R00943, EC 6.3.4.3). Catalysed by formate--tetrahydrofolate ligase: Coch_0451.

Reaction sequence 5
1. Octanoyl-[acp] => [Lipoyl-carrier protein E2]-N6-octanoyl-L-lysine. Octanoyl-[acp] + Lipoyl-carrier protein E2 <=> [Lipoyl-carrier protein E2]-N6-octanoyl-L-lysine + Acyl-carrier protein (R12427, EC 2.3.1.181). Catalysed by lipoyl(octanoyl) transferase: Coch_1701.
2. [Lipoyl-carrier protein E2]-N6-octanoyl-L-lysine => Enzyme N6-(dihydrolipoyl)lysine. [Lipoyl-carrier protein E2]-N6-octanoyl-L-lysine + [Fe-S] cluster scaffold protein carrying a [4Fe-4S]2+ cluster + 2 S-Adenosyl-L-methionine + 2 Reduced [2Fe-2S] ferredoxin + 8 H+ <=> Enzyme N6-(dihydrolipoyl)lysine + [Fe-S] cluster scaffold protein + 2 Hydrogen sulfide + 4 Fe2+ + 2 L-Methionine + 2 5'-Deoxyadenosine + 2 Oxidized [2Fe-2S] ferredoxin (R12423, EC 2.8.1.8). Catalysed by lipoyl synthase: Coch_1779.
3. From the substrate of step 1: Octanoyl-[acp] => [Glycine cleavage system H]-N6-octanoyl-L-lysine. Octanoyl-[acp] + Glycine cleavage system H <=> [Glycine cleavage system H]-N6-octanoyl-L-lysine + Acyl-carrier protein (R12428, EC 2.3.1.181). Catalysed by lipoyl(octanoyl) transferase: Coch_1701.
4. [Glycine cleavage system H]-N6-octanoyl-L-lysine => Dihydrolipoylprotein. [Glycine cleavage system H]-N6-octanoyl-L-lysine + [Fe-S] cluster scaffold protein carrying a [4Fe-4S]2+ cluster + 2 S-Adenosyl-L-methionine + 2 Reduced [2Fe-2S] ferredoxin + 8 H+ <=> Dihydrolipoylprotein + [Fe-S] cluster scaffold protein + 2 Hydrogen sulfide + 4 Fe2+ + 2 L-Methionine + 2 5'-Deoxyadenosine + 2 Oxidized [2Fe-2S] ferredoxin (R12424, EC 2.8.1.8). Catalysed by lipoyl synthase: Coch_1779.

Reaction sequence 6 (genes listed for only part of it)
1. GTP => 2,5-Diamino-6-(5-phospho-D-ribosylamino)pyrimidin-4(3H)-one. GTP + 4 H2O <=> Formate + 2,5-Diamino-6-(5-phospho-D-ribosylamino)pyrimidin-4(3H)-one + 2 Orthophosphate (R00425, EC 3.5.4.25). Catalysed by 3,4-dihydroxy 2-butanone 4-phosphate synthase / GTP cyclohydrolase II: Coch_1847.
2. 2,5-Diamino-6-(5-phospho-D-ribosylamino)pyrimidin-4(3H)-one => 5-Amino-6-(5'-phosphoribosylamino)uracil. 2,5-Diamino-6-(5-phospho-D-ribosylamino)pyrimidin-4(3H)-one + H2O <=> 5-Amino-6-(5'-phosphoribosylamino)uracil + Ammonia (R03459, EC 3.5.4.26). Catalysed by diaminohydroxyphosphoribosylaminopyrimidine deaminase / 5-amino-6-(5-phosphoribosylamino)uracil reductase: Coch_0515.
3. 5-Amino-6-(5'-phosphoribosylamino)uracil => 5-Amino-6-(5'-phospho-D-ribitylamino)uracil. 5-Amino-6-(5'-phospho-D-ribitylamino)uracil + NADP+ <=> 5-Amino-6-(5'-phosphoribosylamino)uracil + NADPH + H+ (R03458, EC 1.1.1.193). Catalysed by diaminohydroxyphosphoribosylaminopyrimidine deaminase / 5-amino-6-(5-phosphoribosylamino)uracil reductase: Coch_0515.
4. 5-Amino-6-(5'-phospho-D-ribitylamino)uracil => 5-Amino-6-(1-D-ribitylamino)uracil. Reaction R07280.
5. New starting compound: D-Ribulose 5-phosphate => L-3,4-Dihydroxybutan-2-one 4-phosphate. D-Ribulose 5-phosphate <=> L-3,4-Dihydroxybutan-2-one 4-phosphate + Formate (R07281, EC 4.1.99.12). Catalysed by 3,4-dihydroxy 2-butanone 4-phosphate synthase / GTP cyclohydrolase II: Coch_1847.
6. 5-Amino-6-(1-D-ribitylamino)uracil + L-3,4-Dihydroxybutan-2-one 4-phosphate => 6,7-Dimethyl-8-(D-ribityl)lumazine. 5-Amino-6-(1-D-ribitylamino)uracil + L-3,4-Dihydroxybutan-2-one 4-phosphate <=> 6,7-Dimethyl-8-(D-ribityl)lumazine + 2 H2O + Orthophosphate (R04457, EC 2.5.1.78). Catalysed by 6,7-dimethyl-8-ribityllumazine synthase: Coch_0325.
7. 6,7-Dimethyl-8-(D-ribityl)lumazine => Riboflavin. 2 6,7-Dimethyl-8-(D-ribityl)lumazine <=> Riboflavin + 5-Amino-6-(1-D-ribitylamino)uracil (R00066, EC 2.5.1.9). Catalysed by riboflavin synthase: Coch_0394.
8. Riboflavin => FMN. ATP + Riboflavin <=> ADP + FMN (R00549, EC 2.7.1.26). Catalysed by riboflavin kinase / FMN adenylyltransferase: Coch_1375.
9. FMN => FAD. ATP + FMN <=> Diphosphate + FAD (R00161, EC 2.7.7.2). Catalysed by riboflavin kinase / FMN adenylyltransferase: Coch_1375.

Reaction sequence 7 (genes listed for only part of it)
1. Malonyl-[acyl-carrier protein] => Malonyl-[acp] methyl ester. Reaction R09543.
2. Malonyl-[acp] methyl ester => 3-Ketoglutaryl-[acp] methyl ester. Malonyl-[acp] methyl ester + Malonyl-[acyl-carrier protein] <=> 3-Ketoglutaryl-[acp] methyl ester + CO2 + Acyl-carrier protein (R10115, EC 2.3.1.179). Catalysed by 3-oxoacyl-[acyl-carrier-protein] synthase II: Coch_1320.
3. 3-Ketoglutaryl-[acp] methyl ester => 3-Hydroxyglutaryl-[acp] methyl ester. 3-Ketoglutaryl-[acp] methyl ester + NADPH + H+ <=> 3-Hydroxyglutaryl-[acp] methyl ester + NADP+ (R10116, EC 1.1.1.100). Catalysed by 3-oxoacyl-[acyl-carrier protein] reductase: Coch_1048.
4. 3-Hydroxyglutaryl-[acp] methyl ester => Enoylglutaryl-[acp] methyl ester. 3-Hydroxyglutaryl-[acp] methyl ester <=> Enoylglutaryl-[acp] methyl ester + H2O (R10117, EC 4.2.1.59). Catalysed by 3-hydroxyacyl-[acyl-carrier-protein] dehydratase: Coch_0545, Coch_1765.
5. Enoylglutaryl-[acp] methyl ester => Glutaryl-[acp] methyl ester. Enoylglutaryl-[acp] methyl ester + NADPH + H+ <=> Glutaryl-[acp] methyl ester + NADP+ (R10118, EC 1.3.1.10). Catalysed by enoyl-[acyl-carrier protein] reductase I: Coch_1495.
6. Glutaryl-[acp] methyl ester => 3-Ketopimeloyl-[acp] methyl ester. Glutaryl-[acp] methyl ester + Malonyl-[acyl-carrier protein] <=> 3-Ketopimeloyl-[acp] methyl ester + CO2 + Acyl-carrier protein (R10119, EC 2.3.1.179). Catalysed by 3-oxoacyl-[acyl-carrier-protein] synthase II: Coch_1320.
7. 3-Ketopimeloyl-[acp] methyl ester => 3-Hydroxypimeloyl-[acp] methyl ester. 3-Ketopimeloyl-[acp] methyl ester + NADPH + H+ <=> 3-Hydroxypimeloyl-[acp] methyl ester + NADP+ (R10120, EC 1.1.1.100). Catalysed by 3-oxoacyl-[acyl-carrier protein] reductase: Coch_1048.
8. 3-Hydroxypimeloyl-[acp] methyl ester => Enoylpimeloyl-[acp] methyl ester. 3-Hydroxypimeloyl-[acp] methyl ester <=> Enoylpimeloyl-[acp] methyl ester + H2O (R10121, EC 4.2.1.59). Catalysed by 3-hydroxyacyl-[acyl-carrier-protein] dehydratase: Coch_0545, Coch_1765.
9. Enoylpimeloyl-[acp] methyl ester => Pimeloyl-[acyl-carrier protein] methyl ester. Enoylpimeloyl-[acp] methyl ester + NADPH + H+ <=> Pimeloyl-[acyl-carrier protein] methyl ester + NADP+ (R10122, EC 1.3.1.10). Catalysed by enoyl-[acyl-carrier protein] reductase I: Coch_1495.
10. Pimeloyl-[acyl-carrier protein] methyl ester => Pimeloyl-[acyl-carrier protein]. Reaction R09725.

Reaction sequence 8 (genes listed for only part of it)
1. GTP => Formamidopyrimidine nucleoside triphosphate. GTP + H2O <=> Formamidopyrimidine nucleoside triphosphate (R00428, EC 3.5.4.16). Catalysed by GTP cyclohydrolase IA: Coch_0055.
2. Formamidopyrimidine nucleoside triphosphate => 2,5-Diaminopyrimidine nucleoside triphosphate. Formamidopyrimidine nucleoside triphosphate + H2O <=> 2,5-Diaminopyrimidine nucleoside triphosphate + Formate (R05046, EC 3.5.4.16). Catalysed by GTP cyclohydrolase IA: Coch_0055.
3. 2,5-Diaminopyrimidine nucleoside triphosphate <=> 2,5-Diamino-6-(5'-triphosphoryl-3',4'-trihydroxy-2'-oxopentyl)-amino-4-oxopyrimidine (R05048, EC 3.5.4.16). Catalysed by GTP cyclohydrolase IA: Coch_0055.
4. 2,5-Diamino-6-(5'-triphosphoryl-3',4'-trihydroxy-2'-oxopentyl)-amino-4-oxopyrimidine => 7,8-Dihydroneopterin 3'-triphosphate. 7,8-Dihydroneopterin 3'-triphosphate + H2O <=> 2,5-Diamino-6-(5'-triphosphoryl-3',4'-trihydroxy-2'-oxopentyl)-amino-4-oxopyrimidine (R04639, EC 3.5.4.16). Catalysed by GTP cyclohydrolase IA: Coch_0055.
5. 7,8-Dihydroneopterin 3'-triphosphate => Dihydroneopterin phosphate. Reaction R04638.
6. Dihydroneopterin phosphate => 7,8-Dihydroneopterin. Reaction R04621.
Alternative to steps 5-6: 7,8-Dihydroneopterin 3'-triphosphate => 7,8-Dihydroneopterin. 7,8-Dihydroneopterin 3'-triphosphate + 3 H2O <=> 7,8-Dihydroneopterin + 3 Orthophosphate (R04620, EC 3.1.3.1). Catalysed by alkaline phosphatase: Coch_0399.
7. 7,8-Dihydroneopterin => 6-(Hydroxymethyl)-7,8-dihydropterin. 7,8-Dihydroneopterin <=> Glycolaldehyde + 6-(Hydroxymethyl)-7,8-dihydropterin (R03504, EC 4.1.2.25). Catalysed by 7,8-dihydroneopterin aldolase/epimerase/oxygenase: Coch_1032.
8. 6-(Hydroxymethyl)-7,8-dihydropterin => 6-Hydroxymethyl-7,8-dihydropterin diphosphate. Reaction R03503.
9. From the product of step 7: 6-(Hydroxymethyl)-7,8-dihydropterin => Dihydropteroate. 6-(Hydroxymethyl)-7,8-dihydropterin + 4-Aminobenzoate <=> Dihydropteroate + H2O (R03066, EC 2.5.1.15). Catalysed by dihydropteroate synthase: Coch_2108.
10. From the product of step 8: 6-Hydroxymethyl-7,8-dihydropterin diphosphate => Dihydropteroate. 6-Hydroxymethyl-7,8-dihydropterin diphosphate + 4-Aminobenzoate <=> Diphosphate + Dihydropteroate (R03067, EC 2.5.1.15). Catalysed by dihydropteroate synthase: Coch_2108.
11. Dihydropteroate => Dihydrofolate. ATP + Dihydropteroate + L-Glutamate <=> ADP + Orthophosphate + Dihydrofolate (R02237, EC 6.3.2.12, 6.3.2.17). Catalysed by dihydrofolate synthase / folylpolyglutamate synthase: Coch_1979.
12. Dihydrofolate <=> Tetrahydrofolate. Tetrahydrofolate + NAD+ <=> Dihydrofolate + NADH + H+ (R00936, EC 1.5.1.3). Catalysed by dihydrofolate reductase: Coch_0487. Alternatively: Tetrahydrofolate + NADP+ <=> Dihydrofolate + NADPH + H+ (R00939, EC 1.5.1.3). Catalysed by dihydrofolate reductase: Coch_0487.

Reaction sequence 9 (genes listed for only part of it)
1. Chorismate <=> Isochorismate. Reaction R01717.
2. Isochorismate => 2-Succinyl-5-enolpyruvyl-6-hydroxy-3-cyclohexene-1-carboxylate. Isochorismate + 2-Oxoglutarate <=> 2-Succinyl-5-enolpyruvyl-6-hydroxy-3-cyclohexene-1-carboxylate + CO2 (R08165, EC 2.2.1.9). Catalysed by 2-succinyl-5-enolpyruvyl-6-hydroxy-3-cyclohexene-1-carboxylate synthase: Coch_2037.
3. 2-Succinyl-5-enolpyruvyl-6-hydroxy-3-cyclohexene-1-carboxylate => (1R,6R)-6-Hydroxy-2-succinylcyclohexa-2,4-diene-1-carboxylate. Reaction R08166.
4. (1R,6R)-6-Hydroxy-2-succinylcyclohexa-2,4-diene-1-carboxylate => 2-Succinylbenzoate. 2-Succinylbenzoate + H2O <=> (1R,6R)-6-Hydroxy-2-succinylcyclohexa-2,4-diene-1-carboxylate (R04031, EC 4.2.1.113). Catalysed by o-succinylbenzoate synthase: Coch_1603.
5. 2-Succinylbenzoate => 2-Succinylbenzoyl-CoA. ATP + 2-Succinylbenzoate + CoA <=> AMP + Diphosphate + 2-Succinylbenzoyl-CoA (R04030, EC 6.2.1.26). Catalysed by o-succinylbenzoate---CoA ligase: Coch_1629.
6. 2-Succinylbenzoyl-CoA => 1,4-Dihydroxy-2-naphthoyl-CoA. 2-Succinylbenzoyl-CoA <=> 1,4-Dihydroxy-2-naphthoyl-CoA + H2O (R07263, EC 4.1.3.36). Catalysed by naphthoate synthase: Coch_0505.
7. 1,4-Dihydroxy-2-naphthoyl-CoA => 1,4-Dihydroxy-2-naphthoate. 1,4-Dihydroxy-2-naphthoyl-CoA + H2O <=> 1,4-Dihydroxy-2-naphthoate + CoA (R07262, EC 3.1.2.28). Catalysed by 1,4-dihydroxy-2-naphthoyl-CoA hydrolase: Coch_2002.
8. 1,4-Dihydroxy-2-naphthoate + all-trans-Polyprenyl diphosphate => Demethylmenaquinol. all-trans-Polyprenyl diphosphate + 1,4-Dihydroxy-2-naphthoate <=> Demethylmenaquinol + Diphosphate + CO2 (R10757, EC 2.5.1.74). Catalysed by 1,4-dihydroxy-2-naphthoate polyprenyltransferase: Coch_0492.
9. Demethylmenaquinol => Menaquinol. Demethylmenaquinol + S-Adenosyl-L-methionine <=> Menaquinol + S-Adenosyl-L-homocysteine (R09736, EC 2.1.1.163). Catalysed by demethylmenaquinone methyltransferase / 2-methoxy-6-polyprenyl-1,4-benzoquinol methylase: Coch_1747.

Reaction sequence 10
1. L-Glutamine => Carbamoyl phosphate. 2 ATP + L-Glutamine + HCO3- + H2O <=> 2 ADP + Orthophosphate + L-Glutamate + Carbamoyl phosphate (R00575, EC 6.3.5.5). Catalysed by carbamoyl-phosphate synthase large subunit: Coch_1886; carbamoyl-phosphate synthase small subunit: Coch_0275.
2. Carbamoyl phosphate => N-Carbamoyl-L-aspartate. Carbamoyl phosphate + L-Aspartate <=> Orthophosphate + N-Carbamoyl-L-aspartate (R01397, EC 2.1.3.2). Catalysed by aspartate carbamoyltransferase catalytic subunit: Coch_0370.
3. N-Carbamoyl-L-aspartate => (S)-Dihydroorotate. (S)-Dihydroorotate + H2O <=> N-Carbamoyl-L-aspartate (R01993, EC 3.5.2.3). Catalysed by dihydroorotase: Coch_0093.
4. (S)-Dihydroorotate => Orotate. (S)-Dihydroorotate + Quinone <=> Orotate + Hydroquinone (R01868, EC 1.3.5.2). Catalysed by dihydroorotate dehydrogenase: Coch_2166.
5. Orotate + 5-Phospho-alpha-D-ribose 1-diphosphate => Orotidine 5'-phosphate. Orotidine 5'-phosphate + Diphosphate <=> Orotate + 5-Phospho-alpha-D-ribose 1-diphosphate (R01870, EC 2.4.2.10). Catalysed by orotate phosphoribosyltransferase: Coch_1652.
6. Orotidine 5'-phosphate => UMP. Orotidine 5'-phosphate <=> UMP + CO2 (R00965, EC 4.1.1.23). Catalysed by orotidine-5'-phosphate decarboxylase: Coch_1970.

Reaction sequence 11 (genes listed for only part of it)
1. L-Valine <=> 3-Methyl-2-oxobutanoic acid. L-Valine + 2-Oxoglutarate <=> 3-Methyl-2-oxobutanoic acid + L-Glutamate (R01214, EC 2.6.1.42). Catalysed by branched-chain amino acid aminotransferase: Coch_1601.
2. 3-Methyl-2-oxobutanoic acid => 2-Dehydropantoate. 5,10-Methylenetetrahydrofolate + 3-Methyl-2-oxobutanoic acid + H2O <=> Tetrahydrofolate + 2-Dehydropantoate (R01226, EC 2.1.2.11). Catalysed by 3-methyl-2-oxobutanoate hydroxymethyltransferase: Coch_1531.
3. 2-Dehydropantoate => (R)-Pantoate. Reaction R02472.
4. New starting compound: L-Aspartate => beta-Alanine. L-Aspartate <=> beta-Alanine + CO2 (R00489, EC 4.1.1.11). Catalysed by aspartate 1-decarboxylase: Coch_0106.
5. (R)-Pantoate + beta-Alanine => Pantothenate. ATP + (R)-Pantoate + beta-Alanine <=> AMP + Diphosphate + Pantothenate (R02473, EC 6.3.2.1). Catalysed by pantoate--beta-alanine ligase: Coch_1507.

Reaction sequence 12 (genes listed for only part of it)
1. IMP => N6-(1,2-Dicarboxyethyl)-AMP. GTP + IMP + L-Aspartate <=> GDP + Orthophosphate + N6-(1,2-Dicarboxyethyl)-AMP (R01135, EC 6.3.4.4). Catalysed by adenylosuccinate synthase: Coch_0248.
2. N6-(1,2-Dicarboxyethyl)-AMP => AMP. N6-(1,2-Dicarboxyethyl)-AMP <=> Fumarate + AMP (R01083, EC 4.3.2.2). Catalysed by adenylosuccinate lyase: Coch_1238.
3. AMP => ADP. ATP + AMP <=> 2 ADP (R00127, EC 2.7.4.3). Catalysed by adenylate kinase: Coch_0490.
4. ADP => ATP. Reaction R00331.

Reaction sequence 13 (genes listed for only part of it)
1. UMP <=> UDP. ATP + UMP <=> ADP + UDP (R00158, EC 2.7.4.22). Catalysed by uridylate kinase: Coch_1897.
2. UDP <=> UTP. Reaction R00156.
3. UTP => CTP. ATP + UTP + Ammonia <=> ADP + Orthophosphate + CTP (R00571, EC 6.3.4.2). Catalysed by CTP synthase: Coch_0157. Alternatively: ATP + UTP + L-Glutamine + H2O <=> ADP + Orthophosphate + CTP + L-Glutamate (R00573, EC 6.3.4.2). Catalysed by CTP synthase: Coch_0157.
4. CTP <=> CDP. Reaction R00570.

Further reactions
Hydrogenobyrinate a,c diamide => Cob(II)yrinate a,c diamide. Hydrogenobyrinate a,c diamide + Cobalt ion + ATP + H2O <=> Cob(II)yrinate a,c diamide + Orthophosphate + ADP + H+ (R05227, EC 6.6.1.2). Catalysed by cobaltochelatase CobN: Coch_0753.
Thiamin monophosphate => Thiamin diphosphate. ATP + Thiamin monophosphate <=> ADP + Thiamin diphosphate (R00617, EC 2.7.4.16). Catalysed by thiamine-monophosphate kinase: Coch_0398.
2-Methoxy-6-all-trans-polyprenyl-1,4-benzoquinol => 5-Methoxy-2-methyl-3-(all-trans-polyprenyl)benzene-1,4-diol. S-Adenosyl-L-methionine + 2-Methoxy-6-all-trans-polyprenyl-1,4-benzoquinol <=> S-Adenosyl-L-homocysteine + 5-Methoxy-2-methyl-3-(all-trans-polyprenyl)benzene-1,4-diol (R09737, EC 2.1.1.201). Catalysed by demethylmenaquinone methyltransferase / 2-methoxy-6-polyprenyl-1,4-benzoquinol methylase: Coch_1747.
Coproporphyrin III => Fe-coproporphyrin III. Fe-coproporphyrin III + 2 H+ <=> Coproporphyrin III + Fe2+ (R11329, EC 4.99.1.9). Catalysed by protoporphyrin/coproporphyrin ferrochelatase: Coch_1333.
Nicotinate D-ribonucleotide => Deamino-NAD+. ATP + Nicotinate D-ribonucleotide <=> Diphosphate + Deamino-NAD+ (R03005, EC 2.7.7.18). Catalysed by nicotinate-nucleotide adenylyltransferase: Coch_2169.
Deamino-NAD+ => NAD+. ATP + Deamino-NAD+ + Ammonia <=> AMP + Diphosphate + NAD+ (R00189, EC 6.3.1.5). Catalysed by NAD+ synthase: Coch_0918.
Glycine => Iminoglycine. Glycine + Oxygen <=> Iminoglycine + Hydrogen peroxide (R07463, EC 1.4.3.19). Catalysed by glycine oxidase: Coch_0920.
D-Fructose 6-phosphate => D-Mannose 6-phosphate. D-Mannose 6-phosphate <=> D-Fructose 6-phosphate (R00772, EC 5.3.1.8). Catalysed by mannose-6-phosphate isomerase: Coch_0458.
UDP-glucose => UDP-glucuronate. UDP-glucose + H2O + 2 NAD+ <=> UDP-glucuronate + 2 NADH + 2 H+ (R00286, EC 1.1.1.22). Catalysed by UDPglucose 6-dehydrogenase: Coch_0712.
2-Oxo-3-hydroxy-4-phosphobutanoate <=> O-Phospho-4-hydroxy-L-threonine. O-Phospho-4-hydroxy-L-threonine + 2-Oxoglutarate <=> 2-Oxo-3-hydroxy-4-phosphobutanoate + L-Glutamate (R05085, EC 2.6.1.52). Catalysed by phosphoserine aminotransferase: Coch_1962.
3-Amino-2-oxopropyl phosphate => Pyridoxine phosphate. 3-Amino-2-oxopropyl phosphate + 1-Deoxy-D-xylulose 5-phosphate <=> Pyridoxine phosphate + Orthophosphate + 2 H2O (R05838, EC 2.6.99.2). Catalysed by pyridoxine 5-phosphate synthase: Coch_1041.
Pyridoxine phosphate => Pyridoxal phosphate. Pyridoxine phosphate + Oxygen <=> Hydrogen peroxide + Pyridoxal phosphate (R00278, EC 1.4.3.5). Catalysed by pyridoxamine 5'-phosphate oxidase: Coch_0417.
Thiamin monophosphate => Thiamine. Thiamin monophosphate + H2O <=> Thiamine + Orthophosphate (R02135, EC 3.1.3.1). Catalysed by alkaline phosphatase: Coch_0399.
8-Amino-7-(carboxyamino)nonanoate => Dethiobiotin. 8-Amino-7-(carboxyamino)nonanoate + ATP <=> Dethiobiotin + ADP + Orthophosphate (R12934, EC 6.3.3.3). Catalysed by dethiobiotin synthetase: Coch_1690.
GTP => 7,8-Dihydroneopterin 3'-triphosphate. GTP + H2O <=> 7,8-Dihydroneopterin 3'-triphosphate + Formate (R00424, EC 3.5.4.16). Catalysed by GTP cyclohydrolase IA: Coch_0055.
7,8-Dihydroneopterin 3'-triphosphate => 6-Pyruvoyltetrahydropterin. 7,8-Dihydroneopterin 3'-triphosphate <=> 6-Pyruvoyltetrahydropterin + Triphosphate (R04286, EC 4.2.3.12). Catalysed by 6-pyruvoyltetrahydropterin/6-carboxytetrahydropterin synthase: Coch_0617.
NAD+ => NADP+. ATP + NAD+ <=> ADP + NADP+ (R00104, EC 2.7.1.23). Catalysed by NAD+ kinase: Coch_0669.
Dihydrofolate <=> Folate. Dihydrofolate + NAD+ <=> Folate + NADH + H+ (R02235, EC 1.5.1.3). Catalysed by dihydrofolate reductase: Coch_0487.
Folate => Tetrahydrofolate. Tetrahydrofolate + 2 NAD+ <=> Folate + 2 NADH + 2 H+ (R00937, EC 1.5.1.3). Catalysed by dihydrofolate reductase: Coch_0487.
Tetrahydrofolate <=> THF-L-glutamate. ATP + Tetrahydrofolate + L-Glutamate <=> ADP + Orthophosphate + THF-L-glutamate (R00942, EC 6.3.2.17). Catalysed by dihydrofolate synthase / folylpolyglutamate synthase: Coch_1979.
Folate => Tetrahydrofolate. Tetrahydrofolate + 2 NADP+ <=> Folate + 2 NADPH + 2 H+ (R00940, EC 1.5.1.3). Catalysed by dihydrofolate reductase: Coch_0487.
Dihydrofolate <=> Folate. Dihydrofolate + NADP+ <=> Folate + NADPH + H+ (R02236, EC 1.5.1.3). Catalysed by dihydrofolate reductase: Coch_0487.
Enzyme N6-(dihydrolipoyl)lysine <=> Enzyme N6-(lipoyl)lysine. Enzyme N6-(dihydrolipoyl)lysine + NAD+ <=> Enzyme N6-(lipoyl)lysine + NADH + H+ (R07618, EC 1.8.1.4). Catalysed by dihydrolipoyl dehydrogenase: Coch_2155, Coch_2179.
L-Methionine => S-Adenosyl-L-methionine. Orthophosphate + Diphosphate + S-Adenosyl-L-methionine <=> ATP + L-Methionine + H2O (R00177, EC 2.5.1.6). Catalysed by S-adenosylmethionine synthetase: Coch_0271.
Nicotinamide => Nicotinate. Nicotinamide + H2O <=> Nicotinate + Ammonia (R01268, EC 3.5.1.19). Catalysed by nicotinamidase/pyrazinamidase: Coch_2050.
Nicotinate => Nicotinate D-ribonucleotide. Nicotinate D-ribonucleotide + Diphosphate + ADP + Orthophosphate <=> Nicotinate + 5-Phospho-alpha-D-ribose 1-diphosphate + ATP + H2O + H+ (R01724, EC 6.3.4.21). Catalysed by nicotinate phosphoribosyltransferase: Coch_0338.
L-Cysteine => [Enzyme]-S-sulfanylcysteine. [Enzyme]-cysteine + L-Cysteine <=> [Enzyme]-S-sulfanylcysteine + L-Alanine (R07460, EC 2.8.1.7). Catalysed by cysteine desulfurase: Coch_0172.
7,8-Dihydrobiopterin => Tetrahydrobiopterin. Tetrahydrobiopterin + NADP+ <=> 7,8-Dihydrobiopterin + NADPH + H+ (R11765, EC 1.5.1.3). Catalysed by dihydrofolate reductase: Coch_0487.
THF-polyglutamate <=> THF-polyglutamate. ATP + THF-polyglutamate(n) + L-Glutamate <=> ADP + Orthophosphate + THF-polyglutamate(n+1) (R04241, EC 6.3.2.17). Catalysed by dihydrofolate synthase / folylpolyglutamate synthase: Coch_1979.

The pathway described above: Biosynthesis of cofactors - Capnocytophaga ochracea
KEGG pathway coc01240
Class: Pathway map

Modules complete in this genome
C1-unit interconversion, prokaryotes (M00140)
Coenzyme A biosynthesis, pantothenate => CoA (M00120)
Heme biosynthesis, plants and bacteria, glutamate => heme (M00121)
Biotin biosynthesis, pimeloyl-ACP/CoA => biotin (M00123)
Lipoic acid biosynthesis, plants and bacteria, octanoyl-ACP => dihydrolipoyl-E2/H (M00881)
